One subsystem of Lactobacillus plantarum strain 5-2 (Tjmoutinho/Lactobacillus), a genome-scale metabolic model of Lactiplantibacillus plantarum: 3 reactions and 5 genes.
The model file names no subsystems; reactions are grouped by the subsystem or pathway that their identifiers have in BiGG, VMH, KEGG or MetaCyc, so a group may be only a fragment of its pathway.

1. ATP:D-fructose-6-phosphate 1-phosphotransferase, EC 2.7.1.11
   ATP + D-fructose-6-phosphate <=> ADP + H+ + D-fructose-1,6-bisphosphate  (cytosol)
   Genes: 1590_._152_._peg_._1687 or (1590_._152_._peg_._1125 or 1590_._152_._peg_._823)

2. D-Fructose-1,6-bisphosphate 1-phosphohydrolase, EC 3.1.3.11
   H2O + D-fructose-1,6-bisphosphate => Phosphate + D-fructose-6-phosphate  (cytosol)
   Genes: 1590_._152_._peg_._2237

3. D-fructose-1,6-bisphosphate D-glyceraldehyde-3-phosphate-lyase (glycerone-phosphate-forming), EC 4.1.2.13
   D-fructose-1,6-bisphosphate <=> Glycerone-phosphate + Glyceraldehyde3-phosphate  (cytosol)
   Genes: 1590_._152_._peg_._290

Genes: 1590_._152_._peg_._1687, 1590_._152_._peg_._1125, 1590_._152_._peg_._823, 1590_._152_._peg_._2237, 1590_._152_._peg_._290

Subsystem: Methane metabolism